One subsystem of model_Bpertussis_diamond_auto (BioSystemsUM/merlinv4_paper), a genome-scale metabolic model of an organism or community that the file does not name: 106 reactions and 119 genes.

reaction | equation | compartment | EC | gene rule | PMID
L-Homoserine + NADP+ <=> L-Aspartate 4-semialdehyde + NADPH + H+ | NADP+ + L-Homoserine <-> H+ + L-Aspartate 4-semialdehyde + NADPH | inside | 1.1.1.3 | BP2784 | -
L-Homoserine + NAD+ <=> L-Aspartate 4-semialdehyde + NADH + H+ | NAD+ + L-Homoserine <-> H+ + L-Aspartate 4-semialdehyde + NADH | inside | 1.1.1.3 | BP2784 | -
L-Aspartate 4-semialdehyde + Pyruvate <=> (2S,4S)-4-Hydroxy-2,3,4,5-tetrahydrodipicolinate + H2O | L-Aspartate 4-semialdehyde + Pyruvate <-> H2O + (2S,4S)-4-Hydroxy-2,3,4,5-tetrahydrodipicolinate | inside | 4.3.3.7 | BP1570 | -
2,3,4,5-Tetrahydrodipicolinate + NADP+ + H2O <=> (2S,4S)-4-Hydroxy-2,3,4,5-tetrahydrodipicolinate + NADPH + H+ | H2O + 2,3,4,5-Tetrahydrodipicolinate + NADP+ <-> H+ + NADPH + (2S,4S)-4-Hydroxy-2,3,4,5-tetrahydrodipicolinate | inside | 1.17.1.8 | BP2509 | -
2,3,4,5-Tetrahydrodipicolinate + NAD+ + H2O <=> (2S,4S)-4-Hydroxy-2,3,4,5-tetrahydrodipicolinate + NADH + H+ | H2O + 2,3,4,5-Tetrahydrodipicolinate + NAD+ <-> H+ + NADH + (2S,4S)-4-Hydroxy-2,3,4,5-tetrahydrodipicolinate | inside | 1.17.1.8 | BP2509 | -
L-Aspartate 4-semialdehyde + Orthophosphate + NADP+ <=> 4-Phospho-L-aspartate + NADPH + H+ | NADP+ + L-Aspartate 4-semialdehyde + Orthophosphate <-> H+ + 4-Phospho-L-aspartate + NADPH | inside | 1.2.1.11 | BP1484 | -
ATP + L-Aspartate <=> ADP + 4-Phospho-L-aspartate | L-Aspartate + ATP <-> ADP + 4-Phospho-L-aspartate | inside | 2.7.2.4 | BP1913 | -
2-Phospho-D-glycerate <=> 3-Phospho-D-glycerate | 2-Phospho-D-glycerate <-> 3-Phospho-D-glycerate | inside | 5.4.2.12, 5.4.2.11 | BP0607 | -
ATP + 3-Phospho-D-glycerate <=> ADP + 3-Phospho-D-glyceroyl phosphate | ATP + 3-Phospho-D-glycerate <-> ADP + 3-Phospho-D-glyceroyl phosphate | inside | 2.7.2.3 | BP1001 | -
D-Glyceraldehyde 3-phosphate + Orthophosphate + NAD+ <=> 3-Phospho-D-glyceroyl phosphate + NADH + H+ | NAD+ + Orthophosphate + D-Glyceraldehyde 3-phosphate <-> H+ + NADH + 3-Phospho-D-glyceroyl phosphate | inside | 1.2.1.59, 1.2.1.12 | BP1000 | -
3-Phospho-D-glycerate + NAD+ <=> 3-Phosphonooxypyruvate + NADH + H+ | NAD+ + 3-Phospho-D-glycerate <-> 3-Phosphonooxypyruvate + H+ + NADH | inside | 1.1.1.95 | BP3271 or BP0155 | -
O-Phospho-L-serine + 2-Oxoglutarate <=> 3-Phosphonooxypyruvate + L-Glutamate | O-Phospho-L-serine + 2-Oxoglutarate <-> 3-Phosphonooxypyruvate + L-Glutamate | inside | 2.6.1.52 | BP0945 | -
L-Valine + 2-Oxoglutarate <=> 3-Methyl-2-oxobutanoic acid + L-Glutamate | 2-Oxoglutarate + L-Valine <-> L-Glutamate + 3-Methyl-2-oxobutanoic acid | inside | 2.6.1.42, 2.6.1.6 | BP3398 | -
N-Succinyl-LL-2,6-diaminoheptanedioate + 2-Oxoglutarate <=> N-Succinyl-2-L-amino-6-oxoheptanedioate + L-Glutamate | 2-Oxoglutarate + N-Succinyl-LL-2,6-diaminoheptanedioate <-> L-Glutamate + N-Succinyl-2-L-amino-6-oxoheptanedioate | inside | 2.6.1.17 | BP3870 | -
ATP + L-Aspartate + L-Glutamine + H2O <=> AMP + Diphosphate + L-Asparagine + L-Glutamate | L-Aspartate + H2O + ATP + L-Glutamine <-> Diphosphate + L-Asparagine + L-Glutamate + AMP | inside | 6.3.5.4 | BP3146 | -
L-Leucine + 2-Oxoglutarate <=> 4-Methyl-2-oxopentanoate + L-Glutamate | L-Leucine + 2-Oxoglutarate <-> L-Glutamate + 4-Methyl-2-oxopentanoate | inside | 2.6.1.42, 2.6.1.67, 2.6.1.6 | BP3398 | -
N-(5'-Phospho-D-1'-ribulosylformimino)-5-amino-1-(5''-phospho-D-ribosyl)-4-imidazolecarboxamide + L-Glutamine <=> D-erythro-1-(Imidazol-4-yl)glycerol 3-phosphate + 1-(5'-Phosphoribosyl)-5-amino-4-imidazolecarboxamide + L-Glutamate | N-(5'-Phospho-D-1'-ribulosylformimino)-5-amino-1-(5''-phospho-D-ribosyl)-4-imidazolecarboxamide + L-Glutamine <-> 1-(5'-Phosphoribosyl)-5-amino-4-imidazolecarboxamide + L-Glutamate + D-erythro-1-(Imidazol-4-yl)glycerol 3-phosphate | inside | 4.3.2.10 | BP3771 and BP3773 | -
Chorismate + L-Glutamine <=> Anthranilate + Pyruvate + L-Glutamate | Chorismate + L-Glutamine <-> L-Glutamate + Anthranilate + Pyruvate | inside | 4.1.3.27 | BP3241 or BP3264 | -
(S)-2-Acetolactate + CO2 <=> 2 Pyruvate | (S)-2-Acetolactate + CO2 <-> 2 Pyruvate | inside | 2.2.1.6 | BP0467 or BP1860 or BP0773 or BP0790 or BP0860 or BP0789 | -
L-Cystathionine + H2O <=> L-Homocysteine + Ammonia + Pyruvate | H2O + L-Cystathionine <-> Ammonia + L-Homocysteine + Pyruvate | inside | 4.4.1.13 | BP0815 or BP0112 | -
Pyruvate + 2-Oxobutanoate <=> (S)-2-Aceto-2-hydroxybutanoate + CO2 | 2-Oxobutanoate + Pyruvate <-> (S)-2-Aceto-2-hydroxybutanoate + CO2 | inside | 2.2.1.6 | (BP0789 and BP0790) or (BP0467 and BP0790) or (BP0790 and BP1860) | -
(S)-2-Aceto-2-hydroxybutanoate <=> (R)-3-Hydroxy-3-methyl-2-oxopentanoate | (S)-2-Aceto-2-hydroxybutanoate <-> (R)-3-Hydroxy-3-methyl-2-oxopentanoate | inside | 1.1.1.86, 5.4.99.3 | BP0791 | -
(R)-2,3-Dihydroxy-3-methylpentanoate + NADP+ <=> (R)-3-Hydroxy-3-methyl-2-oxopentanoate + NADPH + H+ | (R)-2,3-Dihydroxy-3-methylpentanoate + NADP+ <-> H+ + (R)-3-Hydroxy-3-methyl-2-oxopentanoate + NADPH | inside | 1.1.1.86 | BP0791 | -
L-Serine <=> Pyruvate + Ammonia | L-Serine <-> Ammonia + Pyruvate | inside | 4.3.1.19, 4.3.1.17 | BP0139 or BP1258 or BP0798 or BP0798 | -
ATP + Pyruvate <=> ADP + Phosphoenolpyruvate | ATP + Pyruvate <-> Phosphoenolpyruvate + ADP | inside | 2.7.1.40 | BP3333 | -
2-Phospho-D-glycerate <=> Phosphoenolpyruvate + H2O | 2-Phospho-D-glycerate <-> Phosphoenolpyruvate + H2O | inside | 4.2.1.11 | BP2386 | -
Phosphoenolpyruvate + Shikimate 3-phosphate <=> Orthophosphate + 5-O-(1-Carboxyvinyl)-3-phosphoshikimate | Phosphoenolpyruvate + Shikimate 3-phosphate <-> 5-O-(1-Carboxyvinyl)-3-phosphoshikimate + Orthophosphate | inside | 2.5.1.19 | BP0948 | -
5-O-(1-Carboxyvinyl)-3-phosphoshikimate <=> Chorismate + Orthophosphate | 5-O-(1-Carboxyvinyl)-3-phosphoshikimate <-> Chorismate + Orthophosphate | inside | 4.2.3.5 | BP1462 | -
Chorismate + Ammonia <=> Anthranilate + Pyruvate + H2O | Ammonia + Chorismate <-> H2O + Anthranilate + Pyruvate | inside | 4.1.3.27 | BP3241 or BP3264 | -
ATP + Pyruvate + HCO3- <=> ADP + Orthophosphate + Oxaloacetate | ATP + Pyruvate + HCO3- <-> ADP + Orthophosphate + Oxaloacetate | inside | 6.4.1.1 | (BP2996 and BP0884) or (BP0884 and BP0889) or (BP0884 and BP0449) | -
Oxaloacetate + L-Arogenate <=> L-Aspartate + Prephenate | L-Arogenate + Oxaloacetate <-> L-Aspartate + Prephenate | inside | 2.6.1.57, 2.6.1.78 | BP1795 or BP2858 | -
ATP + L-Aspartate + Ammonia <=> AMP + Diphosphate + L-Asparagine | L-Aspartate + Ammonia + ATP <-> Diphosphate + L-Asparagine + AMP | inside | 6.3.1.1, 6.3.5.4 | BP3146 | -
ATP + L-Citrulline + L-Aspartate <=> AMP + Diphosphate + N-(L-Arginino)succinate | L-Aspartate + ATP + L-Citrulline <-> Diphosphate + AMP + N-(L-Arginino)succinate | inside | 6.3.4.5 | BP3537 | -
N-(L-Arginino)succinate <=> Fumarate + L-Arginine | N-(L-Arginino)succinate <-> L-Arginine + Fumarate | inside | 4.3.2.1 | BP2702 | -
L-Arginine + H2O <=> L-Ornithine + Urea | L-Arginine + H2O <-> Urea + L-Ornithine | inside | 3.5.3.1 | BP0538 | -
N-Acetylornithine + H2O <=> Acetate + L-Ornithine | H2O + N-Acetylornithine <-> Acetate + L-Ornithine | inside | 3.5.1.16, 3.5.1.14 | BP0655 or BP3588 | -
N-Acetyl-L-citrulline + H2O <=> Acetate + L-Citrulline | H2O + N-Acetyl-L-citrulline <-> Acetate + L-Citrulline | inside | 3.5.1.16 | BP0655 or BP3588 | -
O-Acetyl-L-serine + Hydrogen sulfide <=> L-Cysteine + Acetate | Hydrogen sulfide + O-Acetyl-L-serine <-> Acetate + L-Cysteine | inside | 2.5.1.65, 2.5.1.47 | BP3528 or BP0958 | -
O-Phospho-L-serine + Hydrogen sulfide <=> L-Cysteine + Orthophosphate | Hydrogen sulfide + O-Phospho-L-serine <-> L-Cysteine + Orthophosphate | inside | 2.5.1.65, 2.5.1.47 | BP0958 | -
Carbamoyl phosphate + L-Ornithine <=> Orthophosphate + L-Citrulline | Carbamoyl phosphate + L-Ornithine <-> L-Citrulline + Orthophosphate | inside | 2.1.3.3 | BP3538 | -
L-Aspartate + 2-Oxoglutarate <=> Oxaloacetate + L-Glutamate | L-Aspartate + 2-Oxoglutarate <-> L-Glutamate + Oxaloacetate | inside | 2.6.1.1 | BP1795 or BP2858 or BP1185 | -
ATP + L-Glutamate <=> ADP + L-Glutamyl 5-phosphate | L-Glutamate + ATP <-> L-Glutamyl 5-phosphate + ADP | inside | 2.7.2.11 | BP0746 | -
L-Glutamate 5-semialdehyde + Orthophosphate + NADP+ <=> L-Glutamyl 5-phosphate + NADPH + H+ | L-Glutamate 5-semialdehyde + NADP+ + Orthophosphate <-> H+ + L-Glutamyl 5-phosphate + NADPH | inside | 1.2.1.41 | BP2041 | -
N-Acetylornithine + 2-Oxoglutarate <=> N-Acetyl-L-glutamate 5-semialdehyde + L-Glutamate | N-Acetylornithine + 2-Oxoglutarate <-> L-Glutamate + N-Acetyl-L-glutamate 5-semialdehyde | inside | 2.6.1.11 | BP2218 or BP0451 or BP0539 or BP3539 or BP2298 or BP1977 | -
L-Tyrosine + 2-Oxoglutarate <=> 3-(4-Hydroxyphenyl)pyruvate + L-Glutamate | L-Tyrosine + 2-Oxoglutarate <-> L-Glutamate + 3-(4-Hydroxyphenyl)pyruvate | inside | 2.6.1.57, 2.6.1.5, 2.6.1.1, 2.6.1.9 | BP1795 or BP2858 | -
L-Arogenate + 2-Oxoglutarate <=> Prephenate + L-Glutamate | L-Arogenate + 2-Oxoglutarate <-> L-Glutamate + Prephenate | inside | 2.6.1.79 | BP1185 | -
L-Histidinol phosphate + 2-Oxoglutarate <=> 3-(Imidazol-4-yl)-2-oxopropyl phosphate + L-Glutamate | L-Histidinol phosphate + 2-Oxoglutarate <-> L-Glutamate + 3-(Imidazol-4-yl)-2-oxopropyl phosphate | inside | 2.6.1.9 | BP3769 or BP2194 | -
2 L-Glutamate + NADP+ <=> L-Glutamine + 2-Oxoglutarate + NADPH + H+ | 2 L-Glutamate + NADP+ <-> H+ + NADPH + 2-Oxoglutarate + L-Glutamine | inside | 1.4.1.13 | BP3754 or BP3753 or BP3521 | -
Isocitrate + NADP+ <=> 2-Oxoglutarate + CO2 + NADPH + H+ | NADP+ + Isocitrate <-> H+ + NADPH + 2-Oxoglutarate + CO2 | inside | 1.1.1.42 | BP2488 | -
L-Phenylalanine + 2-Oxoglutarate <=> Phenylpyruvate + L-Glutamate | 2-Oxoglutarate + L-Phenylalanine <-> L-Glutamate + Phenylpyruvate | inside | 2.6.1.57, 2.6.1.5, 2.6.1.1, 2.6.1.9 | BP1795 or BP2858 | -
Acetyl-CoA + L-Glutamate <=> CoA + N-Acetyl-L-glutamate | L-Glutamate + Acetyl-CoA <-> N-Acetyl-L-glutamate + CoA | inside | 2.3.1.1 | BP2335 | -
ATP + N-Acetyl-L-glutamate <=> ADP + N-Acetyl-L-glutamate 5-phosphate | N-Acetyl-L-glutamate + ATP <-> ADP + N-Acetyl-L-glutamate 5-phosphate | inside | 2.7.2.8 | BP0383 | -
N-Acetyl-L-glutamate 5-semialdehyde + Orthophosphate + NADP+ <=> N-Acetyl-L-glutamate 5-phosphate + NADPH + H+ | NADP+ + Orthophosphate + N-Acetyl-L-glutamate 5-semialdehyde <-> H+ + NADPH + N-Acetyl-L-glutamate 5-phosphate | inside | 1.2.1.38 | BP2960 | -
L-Isoleucine + 2-Oxoglutarate <=> (S)-3-Methyl-2-oxopentanoic acid + L-Glutamate | L-Isoleucine + 2-Oxoglutarate <-> L-Glutamate + (S)-3-Methyl-2-oxopentanoic acid | inside | 2.6.1.42 | BP3398 | -
ATP + L-Glutamate + Ammonia <=> ADP + Orthophosphate + L-Glutamine | L-Glutamate + Ammonia + ATP <-> ADP + Orthophosphate + L-Glutamine | inside | 6.3.1.2 | BP1596 | -
(R)-2,3-Dihydroxy-3-methylpentanoate <=> (S)-3-Methyl-2-oxopentanoic acid + H2O | (R)-2,3-Dihydroxy-3-methylpentanoate <-> H2O + (S)-3-Methyl-2-oxopentanoic acid | inside | 4.2.1.9 | BP0289 or BP3043 | -
Prephenate <=> Phenylpyruvate + H2O + CO2 | Prephenate <-> H2O + Phenylpyruvate + CO2 | inside | 4.2.1.51, 4.2.1.91 | BP0946 | -
D-erythro-1-(Imidazol-4-yl)glycerol 3-phosphate <=> 3-(Imidazol-4-yl)-2-oxopropyl phosphate + H2O | D-erythro-1-(Imidazol-4-yl)glycerol 3-phosphate <-> H2O + 3-(Imidazol-4-yl)-2-oxopropyl phosphate | inside | 4.2.1.19 | BP3770 | -
Prephenate + NAD+ <=> 3-(4-Hydroxyphenyl)pyruvate + CO2 + NADH + H+ | Prephenate + NAD+ <-> H+ + NADH + 3-(4-Hydroxyphenyl)pyruvate + CO2 | inside | 1.3.1.12 | BP0947 | -
N-(5-Phospho-D-ribosyl)anthranilate + Diphosphate <=> Anthranilate + 5-Phospho-alpha-D-ribose 1-diphosphate | Diphosphate + N-(5-Phospho-D-ribosyl)anthranilate <-> Anthranilate + 5-Phospho-alpha-D-ribose 1-diphosphate | inside | 2.4.2.18 | BP3262 | -
1-(5-Phospho-D-ribosyl)-ATP + Diphosphate <=> ATP + 5-Phospho-alpha-D-ribose 1-diphosphate | Diphosphate + 1-(5-Phospho-D-ribosyl)-ATP <-> ATP + 5-Phospho-alpha-D-ribose 1-diphosphate | inside | 2.4.2.17 | BP3767 | -
ATP + D-Ribose 5-phosphate <=> AMP + 5-Phospho-alpha-D-ribose 1-diphosphate | ATP + D-Ribose 5-phosphate <-> AMP + 5-Phospho-alpha-D-ribose 1-diphosphate | inside | 2.7.6.1 | BP3125 | -
Phosphoenolpyruvate + D-Erythrose 4-phosphate + H2O <=> 2-Dehydro-3-deoxy-D-arabino-heptonate 7-phosphate + Orthophosphate | Phosphoenolpyruvate + H2O + D-Erythrose 4-phosphate <-> 2-Dehydro-3-deoxy-D-arabino-heptonate 7-phosphate + Orthophosphate | inside | 2.5.1.54 | BP2908 | -
2-Dehydro-3-deoxy-D-arabino-heptonate 7-phosphate <=> 3-Dehydroquinate + Orthophosphate | 2-Dehydro-3-deoxy-D-arabino-heptonate 7-phosphate <-> 3-Dehydroquinate + Orthophosphate | inside | 4.2.3.4 | BP3657 | -
3-Dehydroquinate <=> 3-Dehydroshikimate + H2O | 3-Dehydroquinate <-> H2O + 3-Dehydroshikimate | inside | 4.2.1.10 | BP2998 | -
Shikimate + NADP+ <=> 3-Dehydroshikimate + NADPH + H+ | Shikimate + NADP+ <-> H+ + NADPH + 3-Dehydroshikimate | inside | 1.1.1.282, 1.1.1.25 | BP3004 | -
5-Methyltetrahydrofolate + L-Homocysteine <=> Tetrahydrofolate + L-Methionine | 5-Methyltetrahydrofolate + L-Homocysteine <-> L-Methionine + Tetrahydrofolate | inside | 2.1.1.13 | BP3594 | -
Orthophosphate + Diphosphate + S-Adenosyl-L-methionine <=> ATP + L-Methionine + H2O | Diphosphate + S-Adenosyl-L-methionine + Orthophosphate <-> H2O + L-Methionine + ATP | inside | 2.5.1.6 | BP3071 | -
5-Methyltetrahydropteroyltri-L-glutamate + L-Homocysteine <=> Tetrahydropteroyltri-L-glutamate + L-Methionine | L-Homocysteine + 5-Methyltetrahydropteroyltri-L-glutamate <-> L-Methionine + Tetrahydropteroyltri-L-glutamate | inside | 2.1.1.14 | BP2543 | -
5,10-Methylenetetrahydrofolate + Glycine + H2O <=> Tetrahydrofolate + L-Serine | Glycine + H2O + 5,10-Methylenetetrahydrofolate <-> L-Serine + Tetrahydrofolate | inside | 2.1.2.1 | BP2952 | -
L-Serine + Acetyl-CoA <=> O-Acetyl-L-serine + CoA | L-Serine + Acetyl-CoA <-> O-Acetyl-L-serine + CoA | inside | 2.3.1.30 | BP1972 | -
O-Phospho-L-serine + H2O <=> L-Serine + Orthophosphate | H2O + O-Phospho-L-serine <-> L-Serine + Orthophosphate | inside | 3.1.3.3 | BP0863 or BP1455 | -
L-Serine + Indoleglycerol phosphate <=> L-Tryptophan + D-Glyceraldehyde 3-phosphate + H2O | Indoleglycerol phosphate + L-Serine <-> H2O + L-Tryptophan + D-Glyceraldehyde 3-phosphate | inside | 4.2.1.20 | (BP3590 and BP3589) or BP3589 | -
Sedoheptulose 7-phosphate + D-Glyceraldehyde 3-phosphate <=> D-Erythrose 4-phosphate + beta-D-Fructose 6-phosphate | Sedoheptulose 7-phosphate + D-Glyceraldehyde 3-phosphate <-> beta-D-Fructose 6-phosphate + D-Erythrose 4-phosphate | inside | 2.2.1.2 | BP1451 | -
beta-D-Fructose 6-phosphate + D-Glyceraldehyde 3-phosphate <=> D-Erythrose 4-phosphate + D-Xylulose 5-phosphate | beta-D-Fructose 6-phosphate + D-Glyceraldehyde 3-phosphate <-> D-Xylulose 5-phosphate + D-Erythrose 4-phosphate | inside | 2.2.1.1 | BP0999 | -
D-Ribulose 5-phosphate <=> D-Xylulose 5-phosphate | D-Ribulose 5-phosphate <-> D-Xylulose 5-phosphate | inside | 5.1.3.1 | BP3266 | -
Sedoheptulose 7-phosphate + D-Glyceraldehyde 3-phosphate <=> D-Ribose 5-phosphate + D-Xylulose 5-phosphate | Sedoheptulose 7-phosphate + D-Glyceraldehyde 3-phosphate <-> D-Xylulose 5-phosphate + D-Ribose 5-phosphate | inside | 2.2.1.1 | BP0999 | -
D-Ribose 5-phosphate <=> D-Ribulose 5-phosphate | D-Ribose 5-phosphate <-> D-Ribulose 5-phosphate | inside | 5.3.1.6 | BP2339 | -
D-Glyceraldehyde 3-phosphate <=> Glycerone phosphate | D-Glyceraldehyde 3-phosphate <-> Glycerone phosphate | inside | 5.3.1.1 | BP0801 | -
(2R,3S)-3-Isopropylmalate + NAD+ <=> 4-Methyl-2-oxopentanoate + CO2 + NADH + H+ | NAD+ + (2R,3S)-3-Isopropylmalate <-> H+ + NADH + 4-Methyl-2-oxopentanoate + CO2 | inside | 1.1.1.85 | BP2291 or BP1483 | -
Succinyl-CoA + 2,3,4,5-Tetrahydrodipicolinate + H2O <=> CoA + N-Succinyl-2-L-amino-6-oxoheptanedioate | H2O + 2,3,4,5-Tetrahydrodipicolinate + Succinyl-CoA <-> N-Succinyl-2-L-amino-6-oxoheptanedioate + CoA | inside | 2.3.1.117 | BP1764 | -
alpha-Isopropylmalate + CoA <=> Acetyl-CoA + 3-Methyl-2-oxobutanoic acid + H2O | alpha-Isopropylmalate + CoA <-> H2O + 3-Methyl-2-oxobutanoic acid + Acetyl-CoA | inside | 2.3.3.13 | BP0131 | -
(R)-2,3-Dihydroxy-3-methylbutanoate <=> 3-Methyl-2-oxobutanoic acid + H2O | (R)-2,3-Dihydroxy-3-methylbutanoate <-> H2O + 3-Methyl-2-oxobutanoic acid | inside | 4.2.1.9 | BP0289 or BP3043 | -
(R)-2,3-Dihydroxy-3-methylbutanoate + NADP+ <=> 3-Hydroxy-3-methyl-2-oxobutanoic acid + NADPH + H+ | NADP+ + (R)-2,3-Dihydroxy-3-methylbutanoate <-> H+ + NADPH + 3-Hydroxy-3-methyl-2-oxobutanoic acid | inside | 1.1.1.86 | BP0791 | -
(S)-2-Acetolactate <=> 3-Hydroxy-3-methyl-2-oxobutanoic acid | (S)-2-Acetolactate <-> 3-Hydroxy-3-methyl-2-oxobutanoic acid | inside | 1.1.1.86, 5.4.99.3 | BP0791 | -
N-Succinyl-LL-2,6-diaminoheptanedioate + H2O <=> Succinate + LL-2,6-Diaminoheptanedioate | H2O + N-Succinyl-LL-2,6-diaminoheptanedioate <-> LL-2,6-Diaminoheptanedioate + Succinate | inside | 3.5.1.18 | BP1763 | -
LL-2,6-Diaminoheptanedioate <=> meso-2,6-Diaminoheptanedioate | LL-2,6-Diaminoheptanedioate <-> meso-2,6-Diaminoheptanedioate | inside | 5.1.1.7 | BP3074 | -
meso-2,6-Diaminoheptanedioate <=> L-Lysine + CO2 | meso-2,6-Diaminoheptanedioate <-> L-Lysine + CO2 | inside | 4.1.1.20 | BP3653 | -
ATP + L-Homoserine <=> ADP + O-Phospho-L-homoserine | ATP + L-Homoserine <-> ADP + O-Phospho-L-homoserine | inside | 2.7.1.39 | BP1084 | -
O-Phospho-L-homoserine + H2O <=> L-Threonine + Orthophosphate | H2O + O-Phospho-L-homoserine <-> L-Threonine + Orthophosphate | inside | 4.2.3.1 | BP2783 | -
L-Threonine <=> Glycine + Acetaldehyde | L-Threonine <-> Glycine + Acetaldehyde | inside | 4.1.2.48, 4.1.2.5 | BP2407 | -
L-Threonine <=> 2-Oxobutanoate + Ammonia | L-Threonine <-> 2-Oxobutanoate + Ammonia | inside | 4.3.1.19 | BP0798 or BP0139 | -
2-Oxobutanoate + CO2 + NADH + H+ <=> D-erythro-3-Methylmalate + NAD+ | 2-Oxobutanoate + H+ + NADH + CO2 <-> D-erythro-3-Methylmalate + NAD+ | inside | 1.1.1.85 | BP2291 or BP1483 | -
L-Arogenate <=> L-Phenylalanine + H2O + CO2 | L-Arogenate <-> H2O + L-Phenylalanine + CO2 | inside | 4.2.1.51, 4.2.1.91 | BP2318 | -
L-Histidinol + 2 NAD+ + H2O <=> L-Histidine + 2 NADH + 2 H+ | L-Histidinol + H2O + 2 NAD+ <-> 2 H+ + L-Histidine + 2 NADH | inside | 1.1.1.23 | BP3768 | -
L-Proline + NADP+ <=> (S)-1-Pyrroline-5-carboxylate + NADPH + H+ | NADP+ + L-Proline <-> H+ + NADPH + (S)-1-Pyrroline-5-carboxylate | inside | 1.5.1.2 | BP1280 | -
L-Proline + NAD+ <=> (S)-1-Pyrroline-5-carboxylate + NADH + H+ | NAD+ + L-Proline <-> H+ + NADH + (S)-1-Pyrroline-5-carboxylate | inside | 1.5.1.2 | BP1280 | -
ATP + Shikimate <=> ADP + Shikimate 3-phosphate | Shikimate + ATP <-> ADP + Shikimate 3-phosphate | inside | 2.7.1.71 | BP3656 | -
Succinyl-CoA + L-Homoserine <=> CoA + O-Succinyl-L-homoserine | L-Homoserine + Succinyl-CoA <-> CoA + O-Succinyl-L-homoserine | inside | 2.3.1.46 | BP0047 | -
N-(5-Phospho-D-ribosyl)anthranilate <=> 1-(2-Carboxyphenylamino)-1-deoxy-D-ribulose 5-phosphate | N-(5-Phospho-D-ribosyl)anthranilate <-> 1-(2-Carboxyphenylamino)-1-deoxy-D-ribulose 5-phosphate | inside | 5.3.1.24 | BP3772 or BP1490 | -
1-(2-Carboxyphenylamino)-1-deoxy-D-ribulose 5-phosphate <=> Indoleglycerol phosphate + CO2 + H2O | 1-(2-Carboxyphenylamino)-1-deoxy-D-ribulose 5-phosphate <-> H2O + Indoleglycerol phosphate + CO2 | inside | 4.1.1.48 | BP3261 | -
1-(5-Phospho-D-ribosyl)-ATP + H2O <=> Phosphoribosyl-AMP + Diphosphate | H2O + 1-(5-Phospho-D-ribosyl)-ATP <-> Diphosphate + Phosphoribosyl-AMP | inside | 3.6.1.31 | BP3775 | -
Phosphoribosyl-AMP + H2O <=> 5-(5-Phospho-D-ribosylaminoformimino)-1-(5-phosphoribosyl)-imidazole-4-carboxamide | H2O + Phosphoribosyl-AMP <-> 5-(5-Phospho-D-ribosylaminoformimino)-1-(5-phosphoribosyl)-imidazole-4-carboxamide | inside | 3.5.4.19 | BP3774 | -
5-(5-Phospho-D-ribosylaminoformimino)-1-(5-phosphoribosyl)-imidazole-4-carboxamide <=> N-(5'-Phospho-D-1'-ribulosylformimino)-5-amino-1-(5''-phospho-D-ribosyl)-4-imidazolecarboxamide | 5-(5-Phospho-D-ribosylaminoformimino)-1-(5-phosphoribosyl)-imidazole-4-carboxamide <-> N-(5'-Phospho-D-1'-ribulosylformimino)-5-amino-1-(5''-phospho-D-ribosyl)-4-imidazolecarboxamide | inside | 5.3.1.16 | BP3772 | -
Citrate <=> Isocitrate | Citrate <-> Isocitrate | inside | 4.2.1.3 | BP2369 or BP2014 or BP2021 | -
(2R,3S)-3-Isopropylmalate <=> alpha-Isopropylmalate | (2R,3S)-3-Isopropylmalate <-> alpha-Isopropylmalate | inside | 4.2.1.33 | BP1356 or BP1481 or BP1482 | -

Genes: BP3146, BP2784, BP0607, BP0467, BP1860, BP0773, BP0790, BP0860, BP0789, BP0655, BP3588, BP3398, BP3772, BP0815, BP0112, BP2407, BP2291, BP1483, BP0791, BP2702, BP1763, BP0289, BP3043, BP1451, BP2339, BP1084, BP2998, BP1462, BP1764, BP1001, BP3266, BP2960, BP3870, BP2318, BP3262, BP2952, BP3771, BP3773, BP2386, BP0139, BP1258, BP0798, BP3768, BP2509, BP2783, BP0999, BP1280, BP3333, BP1972, BP3767, BP0945, BP3241, BP3264, BP1913, BP3528, BP0958, BP0746, BP1570, BP3656, BP0047, BP0863, BP1455, BP1490, BP2488, BP3125, BP2218, BP0451, BP0539, BP3539, BP2298, BP1977, BP3770, BP1795, BP2858, BP0946, BP0131, BP3537, BP2041, BP0383, BP3775, BP0801, BP1185, BP3774, BP3594, BP2996, BP0884, BP0889, BP0449, BP3074, BP3657, BP3271, BP0155, BP1484, BP3769, BP2194, BP3538, BP3754, BP3753, BP3521, BP3590, BP3589, BP3071, BP0947, BP2543, BP3653, BP3261, BP0948, BP0538, BP2335, BP2908, BP2369, BP2014, BP2021, BP3004, BP1356, BP1481, BP1482, BP1000, BP1596

Subsystem: Biosynthesis of amino acids